reduced_model_WT_P2_Bio141_with_exchange_reactions (LewisLabUCSD/iCHO3K): HYALURONAN METABOLISM
Organism: an organism or community that the file does not name
5 reactions and 9 genes.

1. beta-glucuronidase, lysosomal
   h2o + hyaluronan → d-glucuronate + hyaluronan degradation product 1  (lysosome)
   Genes: Gusb or Hyal3

2. beta-N-acetylhexosaminidase, lysosomal
   h2o + hyaluronan degradation product 1 → n-acetyl-d-glucosamine + hyaluronan biosynthesis, precursor 1  (lysosome)
   Genes: Hexa or (Hexa and LOC100756663 and LOC100756951 and LOC100766960)

3. beta-glucuronidase, lysosomal
   2 h2o + hyaluronan biosynthesis, precursor 1 → n-acetyl-d-glucosamine + d-glucuronate  (lysosome)
   Genes: Gusb

4. hyaluronan synthase
   udp-d-glucuronate [cytosol] + udp-n-acetyl-d-glucosamine [cytosol] → 2 proton [cytosol] + 2 udp c9h11n2o12p2 [cytosol] + hyaluronan biosynthesis, precursor 1 [extracellular space]
   Genes: Has2 or Has3 or LOC113833756

5. hyaluronan synthase
   udp-d-glucuronate [cytosol] + udp-n-acetyl-d-glucosamine [cytosol] + hyaluronan biosynthesis, precursor 1 [extracellular space] → 2 proton [cytosol] + 2 udp c9h11n2o12p2 [cytosol] + hyaluronan [extracellular space]
   Genes: Has2 or Has3 or LOC113833756